# Glycerolipid metabolism - Wolbachia endosymbiont of Zaprionus tsacasi
KEGG pathway wezt00561
Organism: Wolbachia endosymbiont of Zaprionus tsacasi (Prokaryotes > Bacteria > Alphaproteobacteria > Wolbachia)
Projected from a reference pathway through KEGG orthologs, so not all of it need apply to this organism.
Only part of this genome's gene assignments is listed here.
Class: Metabolism > Lipid metabolism

## Reactions
* Acyl phosphate + sn-Glycerol 3-phosphate => 1-Acyl-sn-glycerol 3-phosphate. Acyl phosphate + sn-Glycerol 3-phosphate <=> 1-Acyl-sn-glycerol 3-phosphate + Orthophosphate (R12241, EC 2.3.1.275). Catalysed by acyl phosphate:glycerol-3-phosphate acyltransferase: plsY (R0F63_02010).
* Acyl-[acyl-carrier protein] => Acyl phosphate. Acyl-[acyl-carrier protein] + Orthophosphate <=> Acyl phosphate + Acyl-carrier protein (R12240, EC 2.3.1.274). Catalysed by phosphate acyltransferase: plsX (R0F63_01695).
